One subsystem of GCF_964251825.1 (pascalaldo/bigg_models_data), a genome-scale metabolic model of an organism or community that the file does not name: 5 reactions and 13 genes.
The model file names no subsystems; reactions are grouped by the subsystem or pathway that their identifiers have in BiGG, VMH, KEGG or MetaCyc, so a group may be only a fragment of its pathway.

1. Alanyl aminopeptidase (cys-gly), EC 3.4.11.1, 3.4.11.2, 3.4.11.23, 3.4.13.-, 3.4.13.18
   Cys Gly + H2O => L-Cysteine + Glycine  (cytosol)
   Genes: CLOINNGCF_964251825_00990 or CLOINNGCF_964251825_17015 or CLOINNGCF_964251825_17145 or (CLOINNGCF_964251825_08025 and CLOINNGCF_964251825_19395)

2. Cysteine Desulfhydrase, EC 4.4.1.1, 4.4.1.28, 4.4.1.8
   L-Cysteine + H2O => Hydrogen sulfide + Ammonium + Pyruvate  (cytosol)
   Genes: CLOINNGCF_964251825_01965 or CLOINNGCF_964251825_04080 or CLOINNGCF_964251825_17010 or CLOINNGCF_964251825_18730

3. Cysteine synthase, EC 2.5.1.47, 2.5.1.65
   O-Acetyl-L-serine + Hydrogen sulfide => Acetate + L-Cysteine + H+  (cytosol)
   Genes: CLOINNGCF_964251825_09860 or CLOINNGCF_964251825_14255 or CLOINNGCF_964251825_19250

4. Cysteine desulfurase
   L-Cysteine <=> L-Alanine + Sulfur  (cytosol)
   Genes: CLOINNGCF_964251825_00990

5. Serine O-acetyltransferase, EC 2.3.1.30
   Acetyl-CoA + L-Serine <=> O-Acetyl-L-serine + CoA  (cytosol)
   Genes: CLOINNGCF_964251825_19245

Genes: CLOINNGCF_964251825_00990, CLOINNGCF_964251825_17015, CLOINNGCF_964251825_17145, CLOINNGCF_964251825_08025, CLOINNGCF_964251825_19395, CLOINNGCF_964251825_01965, CLOINNGCF_964251825_04080, CLOINNGCF_964251825_17010, CLOINNGCF_964251825_18730, CLOINNGCF_964251825_09860, CLOINNGCF_964251825_14255, CLOINNGCF_964251825_19250, CLOINNGCF_964251825_19245

Subsystem: Cysteine Metabolism